Propanoate metabolism in an organism or community that the file does not name
Subsystem of Psychrobacter_sp_S40_bc35_testmultiplegenomes (TheMEMOLab/SalmonMicrobialGenomeAtlas_SMGA), a genome-scale metabolic model of an organism or community that the file does not name. It holds 9 reactions and 17 genes.
The model file names no subsystems; reactions are grouped by the subsystem or pathway that their identifiers have in BiGG, VMH, KEGG or MetaCyc, so a group may be only a fragment of its pathway.

- Methylisocitrate <=> Pyruvate + Succinate in the cytosol. 2S 3R 3 hydroxybutane 1 2 3 tricarboxylate pyruvate lyase succinate forming (EC 4.1.3.30), encoded by Psychrobacter_sp._S40_bc35__testmultiplegenomes.RAST.CDS.2558.
- ATP + CoA + Propionate (n-C3:0) => ADP + Phosphate + Propanoyl-CoA in the cytosol. Propanoate CoA ligase ADP forming (EC 6.2.1.13), encoded by Psychrobacter_sp._S40_bc35__testmultiplegenomes.RAST.CDS.2348 or Psychrobacter_sp._S40_bc35__testmultiplegenomes.RAST.CDS.2347.
- Phosphate + Propanoyl-CoA <=> CoA + Propanoyl phosphate in the cytosol. propanoyl CoA phosphate propanoyltransferase (EC 2.3.1.-, 2.3.1.222, 2.3.1.8), encoded by Psychrobacter_sp._S40_bc35__testmultiplegenomes.RAST.CDS.1309 or Psychrobacter_sp._S40_bc35__testmultiplegenomes.RAST.CDS.1312 or Psychrobacter_sp._S40_bc35__testmultiplegenomes.RAST.CDS.1311 or Psychrobacter_sp._S40_bc35__testmultiplegenomes.RAST.CDS.1310.
- H2O + Oxaloacetate + Propanoyl-CoA => H+ + CoA + 2-Methylcitrate in the cytosol. propanoyl CoA oxaloacetate C propanoyltransferase thioester hydrolysing 1 carboxyethyl forming (EC 2.3.3.5, 4.1.3.31), encoded by Psychrobacter_sp._S40_bc35__testmultiplegenomes.RAST.CDS.2560.
- 2-Methylcitrate <=> H2O + Cis-2-Methylaconitate in the cytosol. 2 Hydroxybutane 1 2 3 tricarboxylate hydro lyase (EC 4.2.1.79), encoded by Psychrobacter_sp._S40_bc35__testmultiplegenomes.RAST.CDS.2573 or Psychrobacter_sp._S40_bc35__testmultiplegenomes.RAST.CDS.2572.
- Methylisocitrate <=> H2O + Cis-2-Methylaconitate in the cytosol. 2S 3R 3 Hydroxybutane 1 2 3 tricarboxylate hydro lyase (EC 4.2.1.99), encoded by Psychrobacter_sp._S40_bc35__testmultiplegenomes.RAST.CDS.2089 or Psychrobacter_sp._S40_bc35__testmultiplegenomes.RAST.CDS.2088.
- CoA + Propinol adenylate => H+ + AMP + Propanoyl-CoA in the cytosol. Propionyladenylate CoA propionyltransferase (EC 6.2.1.1, 6.2.1.17), encoded by Psychrobacter_sp._S40_bc35__testmultiplegenomes.RAST.CDS.1283 or Psychrobacter_sp._S40_bc35__testmultiplegenomes.RAST.CDS.1282.
- H+ + NADH + Propanal <=> NAD+ + 1-Propanol in the cytosol. Propane 1 3 diol NAD plus 1 oxidoreductase (EC 1.1.1.1, 1.1.1.202), encoded by Psychrobacter_sp._S40_bc35__testmultiplegenomes.RAST.CDS.2465 or Psychrobacter_sp._S40_bc35__testmultiplegenomes.RAST.CDS.2256.
- H+ + NADPH + Methylglyoxal <=> NADP+ + Acetol cytosol in the cytosol. R02528 (EC 1.1.1.-), encoded by Psychrobacter_sp._S40_bc35__testmultiplegenomes.RAST.CDS.2330.

Genes: Psychrobacter_sp._S40_bc35__testmultiplegenomes.RAST.CDS.2558, Psychrobacter_sp._S40_bc35__testmultiplegenomes.RAST.CDS.2348, Psychrobacter_sp._S40_bc35__testmultiplegenomes.RAST.CDS.2347, Psychrobacter_sp._S40_bc35__testmultiplegenomes.RAST.CDS.1309, Psychrobacter_sp._S40_bc35__testmultiplegenomes.RAST.CDS.1312, Psychrobacter_sp._S40_bc35__testmultiplegenomes.RAST.CDS.1311, Psychrobacter_sp._S40_bc35__testmultiplegenomes.RAST.CDS.1310, Psychrobacter_sp._S40_bc35__testmultiplegenomes.RAST.CDS.1283, Psychrobacter_sp._S40_bc35__testmultiplegenomes.RAST.CDS.1282, Psychrobacter_sp._S40_bc35__testmultiplegenomes.RAST.CDS.2560, Psychrobacter_sp._S40_bc35__testmultiplegenomes.RAST.CDS.2465, Psychrobacter_sp._S40_bc35__testmultiplegenomes.RAST.CDS.2256, Psychrobacter_sp._S40_bc35__testmultiplegenomes.RAST.CDS.2330, Psychrobacter_sp._S40_bc35__testmultiplegenomes.RAST.CDS.2573, Psychrobacter_sp._S40_bc35__testmultiplegenomes.RAST.CDS.2572, Psychrobacter_sp._S40_bc35__testmultiplegenomes.RAST.CDS.2089, Psychrobacter_sp._S40_bc35__testmultiplegenomes.RAST.CDS.2088